One subsystem of model (cdalldorf/coralme), a genome-scale metabolic model of an organism or community that the file does not name: 3 reactions and 5 genes.
The model file names no subsystems; reactions are grouped by the subsystem or pathway that their identifiers have in BiGG, VMH, KEGG or MetaCyc, so a group may be only a fragment of its pathway.

1. R R  butanediol dehydrogenase, EC 1.1.1.4, 1.1.1.-, 1.1.1.303
   R R 2 3 Butanediol + NAD+ <=> R Acetoin + H+ + NADH  (cytosol)
   Genes: G_PA14_10900

2. HCO3 equilibration reaction, EC 4.2.1.1
   CO2 + H2O <=> H+ + Bicarbonate  (cytosol)
   Genes: G_PA14_01240 or G_PA14_37950 or G_PA14_61860 or G_PA14_73060

3. ACTD_1, EC 1.1.1.-, 1.1.1.303, 1.1.1.4
   Diacetyl + H+ + NADH => R Acetoin + NAD+  (cytosol)
   Genes: G_PA14_10900

Genes: G_PA14_10900, G_PA14_01240, G_PA14_37950, G_PA14_61860, G_PA14_73060

Subsystem: Butanoate metabolism